Reactions with no subsystem in Methanococcus maripaludis S2 (part 2 of 2)
Subsystem of 2014_05_05_model (marichards/methanococcus), a genome-scale metabolic model of Methanococcus maripaludis S2. It holds 202 reactions and 88 genes.

97. Phosphatidylserine decarboxylase (n-C18:0), EC 4.1.1.65
   2 H + phosphatidylserine_dioctadecanoyl => CO2 + phosphatidylethanolamine_dioctadecanoyl  (cytosol)
   Genes: unknown gene

98. Phosphatidylglycerol synthase (n-C18:0), EC 2.7.8.5
   CDP-1_2-dioctadecanoylglycerol + Glycerol-3-phosphate => CMP + Phosphatidylglycerophosphate_dioctadecanoyl  (cytosol)
   Genes: unknown gene

99. phosphatidylglycerol phosphate phosphatase (n-C18:0), EC 3.1.3.27
   H2O + Phosphatidylglycerophosphate_dioctadecanoyl => H + Phosphate + Phosphatidylglycerol_dioctadecanoyl  (cytosol)
   Genes: fig|267377.1.peg.1631

100. stearoyl-cardiolipin synthase
   2 Phosphatidylglycerol_dioctadecanoyl => Glycerol + Stearoylcardiolipin_B._subtilis  (cytosol)
   Genes: unknown gene

101. fatty acid synthase (n-C14:0)
   CO2 + CoA + H2O + 2 NADP + Myristic_acid => 3 H + 2 NADPH + ddca + Malonyl-CoA  (cytosol)
   Genes: unknown gene

102. acyl-[acyl-carrier-protein] synthetase  (n-C12:0), EC 6.2.1.20
   H + ATP + ACP + ddca => PPi + AMP + Dodecanoyl-ACP  (cytosol)
   Genes: unknown gene

103. 3-hydroxy-myristoyl-ACP synthesis
   2 H + NADPH + Malonyl-acyl-carrierprotein- + Dodecanoyl-ACP => CO2 + NADP + ACP + HMA  (cytosol)
   Genes: unknown gene

104. C180SN
   7 CO2 + 8 H2O + 16 NADP + 7 ACP + Octadecanoyl-ACP => 23 H + 16 NADPH + 7 Malonyl-acyl-carrierprotein- + Acetoacetyl-ACP  (cytosol)
   Genes: unknown gene

105. 5-methyl-hexanoyl-ACP:malonyl-[acyl-carrier-protein] C-acyltransferase (decarboxylating), EC 2.3.1.0
   H + 5-methyl-hexanoyl-ACP + Malonyl-acyl-carrierprotein- => CO2 + ACP + 7-methyl-3-oxo-octanoyl-ACP  (cytosol)
   Genes: fig|267377.1.peg.1211

106. 7-methyl-3-oxo-octanoyl-ACP:NADP+ oxidoreductase, EC 1.1.1.0
   H + NADPH + 7-methyl-3-oxo-octanoyl-ACP => NADP + 7-methyl-3-hydroxy-octanoyl-ACP  (cytosol)
   Genes: unknown gene

107. 7-methyl-3-hydroxy-octanoyl-ACP hydro-lyase, EC 4.2.1.0
   7-methyl-3-hydroxy-octanoyl-ACP => H2O + 7-methyl-trans-oct-2-enoyl-ACP  (cytosol)
   Genes: unknown gene

108. 7-methyl-trans-oct-2-enoyl-ACP:NADP+ oxidoreductase (A-specific), EC 1.3.1.0
   H + NADPH + 7-methyl-trans-oct-2-enoyl-ACP => NADP + 7-methyl-octanoyl-ACP  (cytosol)
   Genes: unknown gene

109. 7-methyl-octanoyl-ACP:malonyl-[acyl-carrier-protein] C-acyltransferase (decarboxylating), EC 2.3.1.0
   H + Malonyl-acyl-carrierprotein- + 7-methyl-octanoyl-ACP => CO2 + ACP + 9-methyl-3-oxo-decanoyl-ACP  (cytosol)
   Genes: fig|267377.1.peg.1211

110. 9-methyl-3-oxo-decanoyl-ACP:NADP+ oxidoreductase, EC 1.1.1.0
   H + NADPH + 9-methyl-3-oxo-decanoyl-ACP => NADP + 9-methyl-3-hydroxy-decanoyl-ACP  (cytosol)
   Genes: unknown gene

111. 9-methyl-3-hydroxy-decanoyl-ACP hydro-lyase, EC 4.2.1.0
   9-methyl-3-hydroxy-decanoyl-ACP => H2O + 9-methyl-trans-dec-2-enoyl-ACP  (cytosol)
   Genes: unknown gene

112. 9-methyl-trans-dec-2-enoyl-ACP:NADP+ oxidoreductase (A-specific), EC 1.3.1.0
   H + NADPH + 9-methyl-trans-dec-2-enoyl-ACP => NADP + 9-methyl-decanoyl-ACP  (cytosol)
   Genes: unknown gene

113. 9-methyl-decanoyl-ACP:malonyl-[acyl-carrier-protein] C-acyltransferase (decarboxylating), EC 2.3.1.0
   H + Malonyl-acyl-carrierprotein- + 9-methyl-decanoyl-ACP => CO2 + ACP + 11-methyl-3-oxo-dodecanoyl-ACP  (cytosol)
   Genes: fig|267377.1.peg.1211

114. 11-methyl-3-oxo-dodecanoyl-ACP:NADP+ oxidoreductase, EC 1.1.1.0
   H + NADPH + 11-methyl-3-oxo-dodecanoyl-ACP => NADP + 11-methyl-3-hydroxy-dodecanoyl-ACP  (cytosol)
   Genes: unknown gene

115. 11-methyl-3-hydroxy-dodecanoyl-ACP hydro-lyase, EC 4.2.1.0
   11-methyl-3-hydroxy-dodecanoyl-ACP => H2O + 11-methyl-trans-dodec-2-enoyl-ACP  (cytosol)
   Genes: unknown gene

116. 11-methyl-trans-dodec-2-enoyl-ACP:NADP+ oxidoreductase (A-specific), EC 1.3.1.0
   H + NADPH + 11-methyl-trans-dodec-2-enoyl-ACP => NADP + 11-methyl-dodecanoyl-ACP  (cytosol)
   Genes: unknown gene

117. 11-methyl-dodecanoyl-ACP:malonyl-[acyl-carrier-protein] C-acyltransferase (decarboxylating), EC 2.3.1.0
   H + Malonyl-acyl-carrierprotein- + 11-methyl-dodecanoyl-ACP => CO2 + ACP + 13-methyl-3-oxo-tetra-decanoyl-ACP  (cytosol)
   Genes: fig|267377.1.peg.1211

118. 13-methyl-3-oxo-tetra-decanoyl-ACP:NADP+ oxidoreductase, EC 1.1.1.0
   H + NADPH + 13-methyl-3-oxo-tetra-decanoyl-ACP => NADP + 13-methyl-3-hydroxy-tetra-decanoyl-ACP  (cytosol)
   Genes: unknown gene

119. 13-methyl-3-hydroxy-tetra-decanoyl-ACP hydro-lyase, EC 4.2.1.0
   13-methyl-3-hydroxy-tetra-decanoyl-ACP => H2O + 13-methyl-trans-tetra-dec-2-enoyl-ACP  (cytosol)
   Genes: unknown gene

120. 13-methyl-trans-tetra-dec-2-enoyl-ACP:NADP+ oxidoreductase (A-specific), EC 1.3.1.0
   H + NADPH + 13-methyl-trans-tetra-dec-2-enoyl-ACP => NADP + 13-methyl-tetra-decanoyl-ACP  (cytosol)
   Genes: unknown gene

121. 13-methyl-tetra-decanoyl-ACP:malonyl-[acyl-carrier-protein] C-acyltransferase (decarboxylating), EC 2.3.1.0
   H + Malonyl-acyl-carrierprotein- + 13-methyl-tetra-decanoyl-ACP => CO2 + ACP + 15-methyl-3-oxo-hexa-decanoyl-ACP  (cytosol)
   Genes: fig|267377.1.peg.1211

122. 15-methyl-3-oxo-hexa-decanoyl-ACP:NADP+ oxidoreductase, EC 1.1.1.0
   H + NADPH + 15-methyl-3-oxo-hexa-decanoyl-ACP => NADP + 15-methyl-3-hydroxy-hexa-decanoyl-ACP  (cytosol)
   Genes: unknown gene

123. 15-methyl-3-hydroxy-hexa-decanoyl-ACP hydro-lyase, EC 4.2.1.0
   15-methyl-3-hydroxy-hexa-decanoyl-ACP => H2O + 15-methyl-trans-hexa-dec-2-enoyl-ACP  (cytosol)
   Genes: unknown gene

124. 15-methyl-trans-hexa-dec-2-enoyl-ACP:NAD+ oxidoreductase (A-specific), EC 1.3.1.0
   H + NADH + 15-methyl-trans-hexa-dec-2-enoyl-ACP => NAD + 15-methyl-hexa-decanoyl-ACP  (cytosol)
   Genes: unknown gene

125. 15-methyl-hexa-decanoyl-ACP:[acyl-carrier-protein] transferase, EC 2.3.1.0
   CoA + 15-methyl-hexa-decanoyl-ACP => Iso C170 CoA C38H64N7O17P3S1 + ACP  (cytosol)
   Genes: unknown gene

126. 2-methylbutanoyl-CoA:[acyl-carrier-protein] transferase, EC 2.3.1.0
   ACP + 2-Methylbutyryl-CoA => CoA + 2-methylbutyryl-ACP  (cytosol)
   Genes: unknown gene

127. 4-methyl-3-oxo-hexanoyl-ACP:malonyl-[acyl-carrier-protein] C-acyltransferase (decarboxylating), EC 2.3.1.0
   H + Malonyl-acyl-carrierprotein- + 2-methylbutyryl-ACP => CO2 + ACP + 4-methyl-3-oxo-hexanoyl-ACP  (cytosol)
   Genes: fig|267377.1.peg.1211

128. 4-methyl-3-oxo-hexanoyl-ACP:NADP+ oxidoreductase, EC 1.1.1.0
   H + NADPH + 4-methyl-3-oxo-hexanoyl-ACP => NADP + 4-methyl-3-hydroxy-hexanoyl-ACP  (cytosol)
   Genes: unknown gene

129. 4-methyl-3-hydroxy-hexanoyl-ACP hydro-lyase, EC 4.2.1.0
   4-methyl-3-hydroxy-hexanoyl-ACP => H2O + 4-methyl-trans-hex-2-enoyl-ACP  (cytosol)
   Genes: unknown gene

130. 4-methyl-trans-hex-2-enoyl-ACP:NADP+ oxidoreductase (A-specific), EC 1.3.1.0
   H + NADPH + 4-methyl-trans-hex-2-enoyl-ACP => NADP + 4-methyl-hexanoyl-ACP  (cytosol)
   Genes: unknown gene

131. 4-methyl-hexanoyl-ACP:malonyl-[acyl-carrier-protein] C-acyltransferase (decarboxylating), EC 2.3.1.0
   H + Malonyl-acyl-carrierprotein- + 4-methyl-hexanoyl-ACP => CO2 + ACP + 6-methyl-3-oxo-octanoyl-ACP  (cytosol)
   Genes: fig|267377.1.peg.1211

132. 6-methyl-3-oxo-octanoyl-ACP:NADP+ oxidoreductase, EC 1.1.1.0
   H + NADPH + 6-methyl-3-oxo-octanoyl-ACP => NADP + 6-methyl-3-hydroxy-octanoyl-ACP  (cytosol)
   Genes: unknown gene

133. 6-methyl-3-hydroxy-octanoyl-ACP hydro-lyase, EC 4.2.1.0
   6-methyl-3-hydroxy-octanoyl-ACP => H2O + 6-methyl-trans-oct-2-enoyl-ACP  (cytosol)
   Genes: unknown gene

134. 6-methyl-trans-oct-2-enoyl-ACP:NADP+ oxidoreductase (A-specific), EC 1.3.1.0
   H + NADPH + 6-methyl-trans-oct-2-enoyl-ACP => NADP + 6-methyl-octanoyl-ACP  (cytosol)
   Genes: unknown gene

135. 6-methyl-octanoyl-ACP:malonyl-[acyl-carrier-protein] C-acyltransferase (decarboxylating), EC 2.3.1.0
   H + Malonyl-acyl-carrierprotein- + 6-methyl-octanoyl-ACP => CO2 + ACP + 8-methyl-3-oxo-decanoyl-ACP  (cytosol)
   Genes: fig|267377.1.peg.1211

136. 8-methyl-3-oxo-decanoyl-ACP:NADP+ oxidoreductase, EC 1.1.1.0
   H + NADPH + 8-methyl-3-oxo-decanoyl-ACP => NADP + 8-methyl-3-hydroxy-decanoyl-ACP  (cytosol)
   Genes: unknown gene

137. 8-methyl-3-hydroxy-decanoyl-ACP hydro-lyase, EC 4.2.1.0
   8-methyl-3-hydroxy-decanoyl-ACP => H2O + 8-methyl-trans-dec-2-enoyl-ACP  (cytosol)
   Genes: unknown gene

138. 8-methyl-trans-dec-2-enoyl-ACP:NADP+ oxidoreductase (A-specific), EC 1.3.1.0
   H + NADPH + 8-methyl-trans-dec-2-enoyl-ACP => NADP + 8-methyl-decanoyl-ACP  (cytosol)
   Genes: unknown gene

139. 8-methyl-decanoyl-ACP:malonyl-[acyl-carrier-protein] C-acyltransferase (decarboxylating), EC 2.3.1.0
   H + Malonyl-acyl-carrierprotein- + 8-methyl-decanoyl-ACP => CO2 + ACP + 10-methyl-3-oxo-dodecanoyl-ACP  (cytosol)
   Genes: fig|267377.1.peg.1211

140. 10-methyl-3-oxo-dodecanoyl-ACP:NADP+ oxidoreductase, EC 1.1.1.0
   H + NADPH + 10-methyl-3-oxo-dodecanoyl-ACP => NADP + 10-methyl-3-hydroxy-dodecanoyl-ACP  (cytosol)
   Genes: unknown gene

141. 10-methyl-3-hydroxy-dodecanoyl-ACP hydro-lyase, EC 4.2.1.0
   10-methyl-3-hydroxy-dodecanoyl-ACP => H2O + 10-methyl-trans-dodec-2-enoyl-ACP  (cytosol)
   Genes: unknown gene

142. 10-methyl-trans-dodec-2-enoyl-ACP:NADP+ oxidoreductase (A-specific), EC 1.3.1.0
   H + NADPH + 10-methyl-trans-dodec-2-enoyl-ACP => NADP + 10-methyl-dodecanoyl-ACP  (cytosol)
   Genes: unknown gene

143. 10-methyl-dodecanoyl-ACP:malonyl-[acyl-carrier-protein] C-acyltransferase (decarboxylating), EC 2.3.1.0
   H + Malonyl-acyl-carrierprotein- + 10-methyl-dodecanoyl-ACP => CO2 + ACP + 12-methyl-3-oxo-tetra-decanoyl-ACP  (cytosol)
   Genes: fig|267377.1.peg.1211

144. 12-methyl-3-oxo-tetra-decanoyl-ACP:NADP+ oxidoreductase, EC 1.1.1.0
   H + NADPH + 12-methyl-3-oxo-tetra-decanoyl-ACP => NADP + 12-methyl-3-hydroxy-tetra-decanoyl-ACP  (cytosol)
   Genes: unknown gene

145. 12-methyl-3-hydroxy-tetra-decanoyl-ACP hydro-lyase, EC 4.2.1.0
   12-methyl-3-hydroxy-tetra-decanoyl-ACP => H2O + 12-methyl-trans-tetra-dec-2-enoyl-ACP  (cytosol)
   Genes: unknown gene

146. 12-methyl-trans-tetra-dec-2-enoyl-ACP:NADP+ oxidoreductase (A-specific), EC 1.3.1.0
   H + NADPH + 12-methyl-trans-tetra-dec-2-enoyl-ACP => NADP + 12-methyl-tetra-decanoyl-ACP  (cytosol)
   Genes: unknown gene

147. 12-methyl-tetra-decanoyl-ACP:malonyl-[acyl-carrier-protein] C-acyltransferase (decarboxylating), EC 2.3.1.0
   H + Malonyl-acyl-carrierprotein- + 12-methyl-tetra-decanoyl-ACP => CO2 + ACP + 14-methyl-3-oxo-hexa-decanoyl-ACP  (cytosol)
   Genes: fig|267377.1.peg.1211

148. 14-methyl-3-oxo-hexa-decanoyl-ACP:NADP+ oxidoreductase, EC 1.1.1.0
   H + NADPH + 14-methyl-3-oxo-hexa-decanoyl-ACP => NADP + 14-methyl-3-hydroxy-hexa-decanoyl-ACP  (cytosol)
   Genes: unknown gene

149. 14-methyl-3-hydroxy-hexa-decanoyl-ACP hydro-lyase, EC 4.2.1.0
   14-methyl-3-hydroxy-hexa-decanoyl-ACP => H2O + 14-methyl-trans-hexa-dec-2-enoyl-ACP  (cytosol)
   Genes: unknown gene

150. 14-methyl-trans-hexa-dec-2-enoyl-ACP:NAD+ oxidoreductase (A-specific), EC 1.3.1.0
   H + NADH + 14-methyl-trans-hexa-dec-2-enoyl-ACP => NAD + 14-methyl-hexa-decanoyl-ACP  (cytosol)
   Genes: unknown gene

151. 14-methyl-hexa-decanoyl-ACP:[acyl-carrier-protein] transferase, EC 2.3.1.0
   CoA + 14-methyl-hexa-decanoyl-ACP => Anteiso C170 CoA C38H64N7O17P3S1 + ACP  (cytosol)
   Genes: unknown gene

152. tetradecanoyl-ACP:[acyl-carrier-protein] transferase
   Myristoyl-CoA + ACP => CoA + Myristoyl-ACP  (cytosol)
   Genes: unknown gene

153. 3-methylbutanoyl-CoA:[acyl-carrier-protein] transferase, EC 2.3.1.0
   ACP + Isovaleryl-CoA => CoA + isovaleryl-ACP  (cytosol)
   Genes: unknown gene

154. 3-methylbutanoyl-ACP:malonyl-[acyl-carrier-protein] C-acyltransferase (decarboxylating), EC 2.3.1.0
   H + Malonyl-acyl-carrierprotein- + isovaleryl-ACP => CO2 + ACP + 5-methyl-3-oxo-hexanoyl-ACP  (cytosol)
   Genes: fig|267377.1.peg.1211

155. 5-methyl-3-oxo-hexanoyl-ACP:NADP+ oxidoreductase, EC 1.1.1.0
   H + NADPH + 5-methyl-3-oxo-hexanoyl-ACP => NADP + 5-methyl-3-hydroxy-hexanoyl-ACP  (cytosol)
   Genes: unknown gene

156. 5-methyl-3-hydroxy-hexanoyl-ACP hydro-lyase, EC 4.2.1.0
   5-methyl-3-hydroxy-hexanoyl-ACP => H2O + 5-methyl-trans-hex-2-enoyl-ACP  (cytosol)
   Genes: unknown gene

157. 5-methyl-trans-hex-2-enoyl-ACP:NADP+ oxidoreductase (A-specific), EC 1.3.1.0
   H + NADPH + 5-methyl-trans-hex-2-enoyl-ACP => NADP + 5-methyl-hexanoyl-ACP  (cytosol)
   Genes: unknown gene

158. anteisopentadecanoyl-lipoteichoic acid synthesis (n=24), linked, N-acetylglucosamine substituted, EC 2.7.8.-
   24 UDP-N-acetylglucosamine + Anteisopentadecanoyllipoteichoic_acid_n=24__linked__unsubstituted <=> 24 UDP + Anteisopentadecanoyllipoteichoic_acid_n=24__linked__N-acetyl-D-glucosamine  (cytosol)
   Genes: fig|267377.1.peg.1423

159. anteisopentadecanoyl-phosphatidate cytidylyltransferase, EC 2.7.7.41
   CTP + 1_2-dianteisopentadecanoyl-sn-glycerol_3-phosphate <=> CDP-1_2-dianteisopentadecanoylglycerol + PPi  (cytosol)
   Genes: fig|267377.1.peg.1698

160. anteisopentadecanoyl-CDPdiacylglycerol-serine O-phosphatidyltransferase, EC 2.7.8.8
   L-Serine + CDP-1_2-dianteisopentadecanoylglycerol => H + Dianteisopentadecanoylphosphatidylserine + CMP  (cytosol)
   Genes: fig|267377.1.peg.1171

161. CDP-diacylglycerol synthetase (n-C16:1), EC 2.7.7.41
   CTP + 1_2-dihexadec-9-enoyl-sn-glycerol_3-phosphate <=> PPi + CDP-1_2-dihexadec-9-enoylglycerol  (cytosol)
   Genes: fig|267377.1.peg.1698

162. Phosphatidylserine syntase (n-C16:1), EC 2.7.8.8
   L-Serine + CDP-1_2-dihexadec-9-enoylglycerol => H + CMP + phosphatidylserine_dihexadec-9-enoyl  (cytosol)
   Genes: fig|267377.1.peg.1171

163. fatty-acid--CoA ligase (hexadecenoate), peroxisomal
   H + CoA + ATP + hexadecenoate => PPi + AMP + Hexadecenoyl-CoA  (cytosol)
   Genes: fig|267377.1.peg.566

164. isopentadecanoyl-lipoteichoic acid synthesis (n=24), linked, N-acetylglucosamine substituted, EC 2.7.8.-
   24 UDP-N-acetylglucosamine + Isopentadecanoyllipoteichoic_acid_n=24__linked__unsubstituted <=> 24 UDP + Isopentadecanoyllipoteichoic_acid_n=24__linked__N-acetyl-D-glucosamine  (cytosol)
   Genes: fig|267377.1.peg.1423

165. rxn04132
   H2O + 5-Hydroxyisourate => CO2 + R-Allantoin  (cytosol)
   Genes: unknown gene

166. rxn04133
   H2O + 5-Hydroxyisourate => CO2 + Allantoin  (cytosol)
   Genes: unknown gene

167. adenylate kinase (Inorganic triphosphate)
   H + AMP + Triphosphate => ADP + PPi  (cytosol)
   Genes: unknown gene

168. FMN-dependent monooxygenase (taurine), EC 1.14.14.5
   O2 + Taurine + FMNH2 => Sulfite + H2O + Aminoacetaldehyde + FMN  (cytosol)
   Genes: fig|267377.1.peg.58

169. aldehyde dehydrogenase (aminoacetaldehyde, NAD)
   H2O + NAD + Aminoacetaldehyde => 2 H + NADH + Glycine  (cytosol)
   Genes: fig|267377.1.peg.1487

170. D-Glucose-1-phosphate:riboflavin 5'-phosphotransferase, EC 2.7.1.42
   FMN + (2R,3S,4R,5R)-2,3,4,5,6-pentahydroxyhexanal => Riboflavin + Glucose-1-phosphate  (cytosol)
   Genes: unknown gene

171. LPS heptose kinase I (LPS core synthesis)
   ATP + heptosyl-heptosyl-kdo2-lipidA => ADP + phospho-heptosyl-heptosyl-kdo2-lipidA  (cytosol)
   Genes: unknown gene

172. heptosyltransferase III (LPS core synthesis)
   ADP-L-glycero-D-manno-heptose + phospho-heptosyl-heptosyl-kdo2-lipidA => ADP + heptosyl-phospho-heptosyl-heptosyl-kdo2-lipidA  (cytosol)
   Genes: unknown gene

173. LPS heptose kinase II (LPS core synthesis)
   ATP + heptosyl-phospho-heptosyl-heptosyl-kdo2-lipidA => ADP + phospho-heptosyl-phospho-heptosyl-heptosyl-kdo2-lipidA  (cytosol)
   Genes: unknown gene

174. 3-deoxy-D-manno-octulosonic acid transferase III (LPS core biosynthesis)
   CMP-KDO + phospho-heptosyl-phospho-heptosyl-heptosyl-kdo2-lipidA => CMP + kdo-phospho-heptosyl-phospho-heptosyl-heptosyl-kdo2-lipidA  (cytosol)
   Genes: unknown gene

175. rhamnosyltransferase I (LPS core biosynthesis)
   dTDP-rhamnose + kdo-phospho-heptosyl-phospho-heptosyl-heptosyl-kdo2-lipidA => dTDP + inner_core_oligosaccharide_lipid_A  (cytosol)
   Genes: unknown gene

176. glucosyltransferase I (LPS core synthesis)
   UDP-glucose + inner_core_oligosaccharide_lipid_A => UDP + glucosyl-inner_core_oligosaccharide_lipid_A  (cytosol)
   Genes: fig|267377.1.peg.1293

177. galactosyltransferase I (LPS core synthesis)
   UDP-glucose + glucosyl-inner_core_oligosaccharide_lipid_A => UDP + galactosyl-glucosyl-inner_core_oligosaccharide_lipid_A  (cytosol)
   Genes: unknown gene

178. glucosyltransferase II (LPS core synthesis)
   UDP-glucose + galactosyl-glucosyl-inner_core_oligosaccharide_lipid_A => UDP + glucosyl-galactosyl-glucosyl-inner_core_oligosaccharide_lipid_A  (cytosol)
   Genes: unknown gene

179. glucosyltransferase III (LPS core synthesis)
   UDP-glucose + glucosyl-galactosyl-glucosyl-inner_core_oligosaccharide_lipid_A => UDP + glucosyl-glucosyl-galactosyl-glucosyl-inner_core_oligosaccharide_lipid_A  (cytosol)
   Genes: unknown gene

180. heptosyltransferase IV (LPS core synthesis)
   ADP-L-glycero-D-manno-heptose + glucosyl-glucosyl-galactosyl-glucosyl-inner_core_oligosaccharide_lipid_A => ADP + core_oligosaccharide_lipid_A  (cytosol)
   Genes: fig|267377.1.peg.356

181. guanylate kinase (GMP:dATP)
   dATP + GMP => dADP + GDP  (cytosol)
   Genes: unknown gene

182. 2-octaprenyl-6-methoxyphenol hydroxylase
   O2 + 2-Octaprenyl-6-methoxyphenol => H2O + 2-Octaprenyl-6-methoxy-1_4-benzoquinone  (cytosol)
   Genes: unknown gene

183. Peptidoglycan subunit synthesis
   Undecaprenyl-diphospho-N-acetylmuramoyl-N-acetylglucosamine-L-ala-D-glu-meso-2-6-diaminopimeloyl-D-ala-D-ala + Peptidoglycan_polymer_n-1_subunits => Bactoprenyl_diphosphate + Peptidoglycan_polymer_n_subunits  (cytosol)
   Genes: unknown gene

184. Adenosine 3',5'-bisphosphate 3'(2')-phosphohydrolase, EC 3.1.3.7
   H2O + Adenosine_3-5-bisphosphate => H + Phosphate + AMP  (cytosol)
   Genes: unknown gene

185. 2-octaprenylphenol hydroxylase
   O2 + 2 2-Octaprenylphenol => 2 2-Octaprenyl-6-hydroxyphenol  (cytosol)
   Genes: unknown gene

186. 2,3-diketo-5-methylthio-1-phosphopentane degradation reaction
   3 H2O + 2 NAD + 2_3-diketo5-methylthio-1-phosphopentane => 5 H + Phosphate + Formate + 2 NADH + 4-methylthio_2-oxobutyrate  (cytosol)
   Genes: unknown gene

187. PPTT, EC 2.5.1.-, 2.5.1.33
   Isopentenyldiphosphate + pendp => PPi + all-trans-Hexaprenyl_diphosphate  (cytosol)
   Genes: fig|267377.1.peg.45

188. trans-hexaprenyltranstransferase, EC 2.5.1.-, 2.5.1.30
   Isopentenyldiphosphate + all-trans-Hexaprenyl_diphosphate <=> PPi + all-trans-Heptaprenyl_diphosphate  (cytosol)
   Genes: fig|267377.1.peg.45

189. rxn12008, EC 2.5.1.-
   Isopentenyldiphosphate + all-trans-Heptaprenyl_diphosphate => PPi + Farnesylfarnesylgeraniol  (cytosol)
   Genes: fig|267377.1.peg.45

190. APSPTi, EC 1.8.4.10
   Reduced thioredoxin + APS => Oxidized thioredoxin + Sulfite + AMP  (cytosol)
   Genes: fig|267377.1.peg.1681

191. fumarate reductase, EC 1.3.99.1
   Fumarate + Menaquinol_8 <=> Succinate + Menaquinone_8  (cytosol)
   Genes: (fig|267377.1.peg.1277 and fig|267377.1.peg.1067) or fig|267377.1.peg.1277

192. dihydroorotic acid (menaquinone-8), EC 1.3.3.1
   Menaquinone_8 + S-Dihydroorotate => Menaquinol_8 + Orotate  (cytosol)
   Genes: fig|267377.1.peg.439 and fig|267377.1.peg.919

193. fumarate reductase, EC 1.3.99.1
   Fumarate + 2-Demethylmenaquinol_8 <=> Succinate + 2-Demethylmenaquinone_8  (cytosol)
   Genes: (fig|267377.1.peg.1277 and fig|267377.1.peg.1067) or fig|267377.1.peg.1277

194. S-adenosylmethione:2-demethylmenaquinone methyltransferase
   S-Adenosyl-L-methionine + 2-Demethylmenaquinone_8 => H + Menaquinone_8 + S-Adenosyl-homocysteine  (cytosol)
   Genes: fig|267377.1.peg.497

195. S-adenosyl-L-methionine:cobalt-factor-II C20-methyltransferase, EC 2.1.1.151
   S-Adenosyl-L-methionine + Cobalt-precorrin_2 <=> H + S-Adenosyl-homocysteine + Cobalt-precorrin_3  (cytosol)
   Genes: fig|267377.1.peg.319

196. S-adenosylmethione:2-demthylmenaquinone methyltransferase (menaquinone 7)
   H + S-Adenosyl-homocysteine + Menaquinone_7 => S-Adenosyl-L-methionine + 2dmmq7  (cytosol)
   Genes: unknown gene

197. DHNAOT7
   CO2 + NADH + PPi + 2dmmq7 => NAD + all-trans-Heptaprenyl_diphosphate + 1-4-Dihydroxy-2-naphthoate  (cytosol)
   Genes: unknown gene

198. O-Succinylbenzoyl-CoA 1,4-dihydroxy-2-naphthoate-lyase, EC 4.1.3.36
   CoA + 1-4-Dihydroxy-2-naphthoate => Succinylbenzoyl-CoA  (cytosol)
   Genes: unknown gene

199. Biotin synthase, EC 2.8.1.6
   S-Adenosyl-L-methionine + Dethiobiotin + S => H + L-Methionine + 5'-Deoxyadenosine + BIOT  (cytosol)
   Genes: fig|267377.1.peg.1238

200. Methyltransferase, EC 2.1.1.-
   Tetrahydropteroyltri-L-glutamate + S-Adenosyl-L-methionine => H + 5-Methyltetrahydropteroyltri-L-glutamate + S-Adenosyl-homocysteine  (cytosol)
   Genes: fig|267377.1.peg.401

201. Trimethylamine N-oxide reductase (demethylmenaquinol 8)
   H2O + 2-Demethylmenaquinone_8 + CH33N => H + 2-Demethylmenaquinol_8 + CH33NO  (cytosol)
   Genes: fig|267377.1.peg.1502

202. protoporphyrinogen oxidase (anaerobic), EC 1.3.3.4
   3 Succinate + Protoporphyrin => 3 Fumarate + ProtoporphyrinogenIX  (cytosol)
   Genes: unknown gene